Path2Models BMID000000142192: Biosynthesis of siderophore group nonribosomal peptides
Organism: Shewanella baltica BA175
1 reaction and 1 gene.
The model assigns no subsystems; reactions are grouped by the KEGG pathway of their KEGG reaction, so a group may be only a fragment of its pathway. Arrows are two-way because the pipeline did not curate directions.

reaction | equation | compartment | EC | gene rule | PMID
MNXR3070_i: chorismate hydroxymutase | chorismate(2-) <=> isochorismate(2-) | intracellular | 5.4.4.2, 5.4.99.6 | Sbal175_4239 | -